A KEGG organism pathway
Organism: Haemophilus influenzae PittEE (nontypeable) (Prokaryotes > Bacteria > other Gammaproteobacteria > Haemophilus)
Derived from the reference map by orthology, which does not show that the pathway is active here.

[Reactions]
- N-Acetylneuraminate <=> CMP-N-acetylneuraminate. CTP + N-Acetylneuraminate <=> Diphosphate + CMP-N-acetylneuraminate (R01117, EC 2.7.7.43). Catalysed by N-acylneuraminate cytidylyltransferase: CGSHiEE_04135.
- dTDP-glucose => dTDP-4-oxo-6-deoxy-D-glucose. dTDP-glucose <=> dTDP-4-oxo-6-deoxy-D-glucose + H2O (R06513, EC 4.2.1.46). Catalysed by dTDP-glucose 4,6-dehydratase: CGSHiEE_07665.
- N-Glycoloyl-neuraminate <=> CMP-N-glycoloylneuraminate. CTP + N-Glycoloyl-neuraminate <=> Diphosphate + CMP-N-glycoloylneuraminate (R04215, EC 2.7.7.43). Catalysed by N-acylneuraminate cytidylyltransferase: CGSHiEE_04135.
- D-Glucose 1-phosphate <=> UDP-glucose. UTP + D-Glucose 1-phosphate <=> Diphosphate + UDP-glucose (R00289, EC 2.7.7.9). Catalysed by UTP--glucose-1-phosphate uridylyltransferase: CGSHiEE_08000.
- N-Acetyl-alpha-D-glucosamine 1-phosphate => UDP-N-acetyl-alpha-D-glucosamine. UTP + N-Acetyl-alpha-D-glucosamine 1-phosphate <=> Diphosphate + UDP-N-acetyl-alpha-D-glucosamine (R00416, EC 2.7.7.23). Catalysed by bifunctional UDP-N-acetylglucosamine pyrophosphorylase / glucosamine-1-phosphate N-acetyltransferase: glmU (CGSHiEE_09010).

[Other genes on the map]
- CGSHiEE_01245: UDP-glucose 4-epimerase [K01784; EC 5.1.3.2]
- CGSHiEE_08405: export protein SecB [K01840; EC 5.4.2.8]

The pathway described above: O-Antigen nucleotide sugar biosynthesis - Haemophilus influenzae PittEE (nontypeable)
KEGG pathway hip00541
Class: Metabolism > Glycan biosynthesis and metabolism

[Modules complete in this genome]
- CMP-KDO biosynthesis, ribulose-5P => CMP-KDO (M00063)
- ADP-LDmanHep biosynthesis, sedoheptulose-7P => ADP-LDmanHep (M00064)
